Amino Acid Metabolism in an organism or community that the file does not name
Subsystem of SRR9275485.asm1 (Gibbons-Lab/2021_microbiome_course_data), a genome-scale metabolic model of an organism or community that the file does not name. It holds 34 reactions and 24 genes.
The model file names no subsystems; reactions are grouped by the subsystem or pathway that their identifiers have in BiGG, VMH, KEGG or MetaCyc, so a group may be only a fragment of its pathway.

1. 2-Acetolactate methylmutase
   (S)-2-Acetolactate => 2-Oxo-3-hydroxyisovalerate  (cytosol)
   Genes: k141_150_97

2. (R)-2,3-Dihydroxy-3-methylbutanoate:NADP+ oxidoreductase
   (R)-2,3-Dihydroxy-3-methylbutanoate + NADP+ <=> 2-Oxo-3-hydroxyisovalerate + H+ + NADPH  (cytosol)
   Genes: k141_150_97

3. 2 methylbutanal dehydrogenase acid forming
   2 methylbutyraldehyde + H2O + NAD+ <=> 2 methyl butanoic acid + 2 H+ + NADH  (cytosol)

4. Acetolactate synthase, EC 2.2.1.6
   (S)-2-Acetolactate + Thiamine diphosphate <=> Hydroxy ethyl Thiamin diphosphate + Pyruvate  (cytosol)
   Genes: k141_150_94

5. O3-Acetyl-L-serine acetate-lyase (adding hydrogen sulfide)
   O-Acetyl-L-serine + Reduced thioredoxin + Thiosulfate => Acetate + L-Cysteine + Sulfite + Oxidized thioredoxin + H+  (cytosol)
   Genes: k141_28_41

6. Aspartate transaminase
   2-Oxoglutarate + L-Cysteine => L-Glutamate + Mercaptopyruvate  (cytosol)
   Genes: k141_124_21

7. L-alanine dehydrogenase, EC 1.4.1.1
   L-Alanine + H2O + NAD+ => H+ + NADH + Ammonium + Pyruvate  (cytosol)
   Genes: k141_87_34
   Rhea 18405, 18406; KEGG R00396; MetaNetX MNXR95687

8. Aspartate-semialdehyde dehydrogenase
   4-Phospho-L-aspartate + NADPH + H+ <=> L-Aspartate 4-semialdehyde + NADP+ + Phosphate  (cytosol)
   Genes: k141_156_34

9. Carboxyspermidine dehydrogenase, EC 1.5.1.43
   L-Aspartate 4-semialdehyde + H+ + NADPH + Putrescine => Carboxyspermidine + H2O + NADP+  (cytosol)
   Genes: k141_89_42
   Rhea 34111, 34112; KEGG R09079; MetaNetX MNXR96936

10. Carboxynorspermidine decarboxylase, EC 4.1.1.96
   Carboxyspermidine + H+ => CO2 + Spermidine  (cytosol)
   Genes: k141_105_31
   Rhea 34095, 34096; KEGG R09081; MetaNetX MNXR96935

11. Carbamoyl-phosphate synthase (glutamine-hydrolysing)
   2 ATP + L-Glutamine + H2O + Bicarbonate => 2 ADP + Carbamoyl phosphate + L-Glutamate + 2 H+ + Phosphate  (cytosol)
   Genes: k141_100_161 and k141_100_162

12. Chorismate synthase
   5-O-(1-Carboxyvinyl)-3-phosphoshikimate => Chorismate + Phosphate  (cytosol)
   Genes: k141_150_75

13. Cystathionine gamma-lyase
   O-Acetyl-L-serine + L-Homocysteine => Acetate + L-Cystathionine + H+  (cytosol)
   Genes: k141_170_95

14. Homocitrate synthase
   Acetyl-CoA + 2-Oxoglutarate + H2O + 2 H+ => CoA + 2 Hydroxybutane 1 2 4 tricarboxylate C7H7O7  (cytosol)
   Genes: k141_142_3 or k141_142_6
   MetaNetX MNXR100572

15. 3-isopropylmalate dehydrogenase
   3-Carboxy-2-hydroxy-4-methylpentanoate + NAD+ => (2S)-2-isopropyl-3-oxosuccinate + H+ + NADH  (cytosol)
   Genes: k141_142_2

16. (2S)-2-isopropyl-3-oxosuccinate decarboxylation (spontaneous)
   (2S)-2-isopropyl-3-oxosuccinate + H+ => 4-Methyl-2-oxopentanoate + CO2  (cytosol)

17. L-Aspartate 2-oxoglutarate aminotransferase
   L-Arogenate + Oxaloacetate <=> L-Aspartate + Prephenate + H+  (cytosol)
   Genes: k141_128_30

18. Argininosuccinate synthase, reversible
   L-Aspartate + ATP + L-Citrulline => AMP + N(omega)-(L-Arginino)succinate + Diphosphate + H+  (cytosol)
   Genes: k141_14_36

19. LL-diaminopimelate aminotransferase, EC 2.6.1.83
   LL-2,6-Diaminoheptanedioate + 2-Oxoglutarate => L-Glutamate + H2O + H+ + 2,3,4,5-Tetrahydrodipicolinate  (cytosol)
   Genes: k141_100_169
   Rhea 23988, 23989; KEGG R07613; MetaNetX MNXR97144

20. L-Histidinol NAD oxidoreductase
   L-Histidinol + NAD+ => H+ + L-Histidinal + NADH  (cytosol)
   Genes: k141_89_22

21. L-Histidinal NAD oxidoreductase
   H2O + L-Histidinal + NAD+ => 2 H+ + L-Histidine + NADH  (cytosol)
   Genes: k141_89_22

22. Phosphoribosyl-ATP pyrophosphatase
   H2O + 1-(5-Phosphoribosyl)-ATP => Diphosphate + 1-(5-Phosphoribosyl)-AMP + H+  (cytosol)
   Genes: k141_100_11

23. Proline oxidase (L-proline, NADP), EC 1.5.1.2
   NADP+ + L-Proline => 1-Pyrroline-5-carboxylate + 2 H+ + NADPH  (cytosol)
   Genes: k141_136_31
   Rhea 14109, 14110; KEGG R01251; MetaNetX MNXR102302

24. 2 oxobutanoyl coa phosphotransacetylation
   2-Methylbutanoyl-CoA + Phosphate => 2 methylbutanoyl p + CoA  (cytosol)
   Genes: k141_114_61

25. 2 methylbutanoyl p acyl kinase
   2 methylbutanoyl p + ADP => 2 methyl butanoic acid + ATP  (cytosol)
   Genes: k141_114_62

26. Isovaleryl coa phosphotransacetylation
   Isovaleryl-CoA + Phosphate => CoA + Isovaleryl phosphate  (cytosol)
   Genes: k141_114_61

27. Isovaleryl p acyl kinase
   ADP + Isovaleryl phosphate => 3 methylbutanoic acid + ATP  (cytosol)
   Genes: k141_114_62

28. Isobutyryl phosphotransacetylase
   Isobutyryl-CoA + Phosphate => CoA + Isobutyryl phosphate  (cytosol)
   Genes: k141_114_61

29. Isobutyryl p acyl kinase
   ADP + Isobutyryl phosphate => 2 methylpropanoic acid + ATP  (cytosol)
   Genes: k141_114_62

30. 2 methylpropanoic acid transport H symport
   2 methylpropanoic acid [cytosol] + H+ [cytosol] <=> 2 methylpropanoic acid [extracellular space] + H+ [extracellular space]

31. PUTA3, EC 1.2.1.88, 1.5.1.12
   L-Glutamate 5-semialdehyde + H2O + NAD+ => L-Glutamate + 2 H+ + NADH  (cytosol)
   Genes: k141_136_31
   Rhea 30235, 30236; KEGG R00245; MetaNetX MNXR103352

32. Shikimate kinase
   ATP + Shikimate => ADP + Shikimate 5-phosphate + H+  (cytosol)
   Genes: k141_46_65

33. Phosphoserine:homoserine phosphotransferase
   L-Homoserine + O-Phospho-L-serine => O-Phospho-L-homoserine + L-Serine  (cytosol)
   MetaNetX MNXR104599

34. Threonine phosphotransferase
   O-Phospho-L-serine + L-Threonine => L-Serine + L-Threonine O-3-phosphate  (cytosol)
   MetaNetX MNXR104600

Genes: k141_150_97, k141_114_62, k141_150_94, k141_28_41, k141_87_34, k141_14_36, k141_156_34, k141_124_21, k141_100_161, k141_100_162, k141_150_75, k141_105_31, k141_89_42, k141_170_95, k141_142_3, k141_142_6, k141_142_2, k141_128_30, k141_100_169, k141_89_22, k141_100_11, k141_136_31, k141_114_61, k141_46_65